One subsystem of AGORA2 Salmonella enterica subsp enterica serovar Enteritidis str 648901 39 2, a genome-scale metabolic model of Salmonella enterica subsp enterica serovar Enteritidis str 648901 39 2, version 2.01: 5 reactions and 13 genes.

reaction | equation | compartment | EC | gene rule | PMID
GTP:alpha-D-glucose-1-phosphate guanylyltransferase | D-Glucose 1-phosphate + GTP + proton => GDP-glucose + Diphosphate | cytosol | - | SEEE1616_RS38370 or WP_000011576.1 | -
CDP-3,6-dideoxy-D-glucose 2-epimerase | CDP-3,6-dideoxy-D-glucose <=> CDP-3,6-dideoxy-D-mannose | cytosol | - | WP_000866685.1 or SEEE1616_RS34565 | -
Glucose-1-Phosphate Thymidylyltransferase | dTTP + D-Glucose 1-phosphate + proton => dTDP-glucose(2-) + Diphosphate | cytosol | 2.7.7.24 | SEEE1616_RS34550 or SEEE1616_RS43265 or WP_000857535.1 or WP_000676080.1 | -
DTDPglucose 4, 6-Dehydratase | dTDP-glucose(2-) => dTDP-4-dehydro-6-deoxy-alpha-D-glucose(2-) + Water | cytosol | 4.2.1.46 | WP_000822143.1 or SEEE1616_RS34555 or SEEE1616_RS43230 | -
ATP:D-ribose-5-phosphate 1-phosphotransferase | ATP + alpha-D-Ribose 5-phosphate <=> ADP + proton + D-Ribose 1,5-bisphosphate | cytosol | - | WP_000068095.1 or SEEE1616_RS33235 | -

Genes: SEEE1616_RS38370, WP_000011576.1, WP_000866685.1, SEEE1616_RS34565, SEEE1616_RS34550, SEEE1616_RS43265, WP_000857535.1, WP_000676080.1, WP_000068095.1, SEEE1616_RS33235, WP_000822143.1, SEEE1616_RS34555, SEEE1616_RS43230

Subsystem: Nucleotide sugar metabolism